ethylene biosynthesis III (microbes) in Ectocarpus
Subsystem of fwgem Ectocarpus sp6 SP, a genome-scale metabolic model of Ectocarpus. It holds 6 reactions and 25 genes.

1. NADH:Fe2+ oxidoreductase
   2 a siderophore-bound Fe(III) + NADH => 2 a siderophore-bound Fe(II) + NAD+ + H+  (cytosol)
   Genes: (Ecto_sp6_S_contig37_10763_1 and Ecto_sp6_S_contig37_10762_1) or (Ecto_sp6_S_contig160_4641_1 and Ecto_sp6_S_contig382_10998_1) or (Ecto_sp6_S_contig63_15247_1) or (Ecto_sp6_S_contig63_15246_1 and Ecto_sp6_S_contig37_10764_1) or (Ecto_sp6_S_contig2_5901_1) or (Ecto_sp6_S_contig63_15248_1) or (Ecto_sp6_S_contig6_14817_1) or (Ecto_sp6_S_contig133_3014_1 and Ecto_sp6_S_contig133_3191_1) or (Ecto_sp6_S_contig133_3014_1 and Ecto_sp6_S_contig6_14817_1 and Ecto_sp6_S_contig133_3191_1) or (Ecto_sp6_S_contig6_14835_1 and Ecto_sp6_S_contig6_14834_1) or (Ecto_sp6_S_contig68_15651_1 and Ecto_sp6_S_contig8_17119_1 and Ecto_sp6_S_contig8_17120_1 and Ecto_sp6_S_contig8_17123_1) or (Ecto_sp6_S_contig6_14835_1) or (Ecto_sp6_S_contig160_4641_1 and Ecto_sp6_S_contig63_15247_1 and Ecto_sp6_S_contig382_10998_1) or (Ecto_sp6_S_contig63_15246_1) or (Ecto_sp6_S_contig63_15248_1 and Ecto_sp6_S_contig160_4641_1 and Ecto_sp6_S_contig63_15247_1 and Ecto_sp6_S_contig37_10763_1 and Ecto_sp6_S_contig37_10762_1 and Ecto_sp6_S_contig382_10998_1) or (Ecto_sp6_S_contig37_10763_1) or (Ecto_sp6_S_contig37_10762_1)

2. RXN-14960
   a siderophore-bound Fe(II) + H+ => a siderophore + Fe2+  (cytosol)

3. Fenton reaction
   hydrogen peroxide + Fe2+ => hydroxyl radical + OH- + Fe3+  (cytosol)

4. RXN-12539
   4-(methylsulfanyl)-2-oxobutanoate + hydroxyl radical => ethene + methanethiol + 2 CO2  (cytosol)

5. RXN-12541
   2 dioxygen + 2 Fe2+ => 2 superoxide + 2 Fe3+  (cytosol)

6. Superoxide:superoxide oxidoreductase
   2 superoxide + 2 H+ => hydrogen peroxide + dioxygen  (cytosol)
   Genes: (Ecto_sp6_S_contig39_11044_1) or (Ecto_sp6_S_contig28_8390_1) or (Ecto_sp6_S_contig23_7224_1) or (Ecto_sp6_S_contig68_15673_1) or (Ecto_sp6_S_contig65_15442_1) or (Ecto_sp6_S_contig50_13466_1 and Ecto_sp6_S_contig36_10533_1) or (Ecto_sp6_S_contig50_13466_1) or (Ecto_sp6_S_contig36_10533_1)

Genes: Ecto_sp6_S_contig37_10763_1, Ecto_sp6_S_contig37_10762_1, Ecto_sp6_S_contig160_4641_1, Ecto_sp6_S_contig382_10998_1, Ecto_sp6_S_contig63_15247_1, Ecto_sp6_S_contig63_15246_1, Ecto_sp6_S_contig37_10764_1, Ecto_sp6_S_contig2_5901_1, Ecto_sp6_S_contig63_15248_1, Ecto_sp6_S_contig6_14817_1, Ecto_sp6_S_contig133_3014_1, Ecto_sp6_S_contig133_3191_1, Ecto_sp6_S_contig6_14835_1, Ecto_sp6_S_contig6_14834_1, Ecto_sp6_S_contig68_15651_1, Ecto_sp6_S_contig8_17119_1, Ecto_sp6_S_contig8_17120_1, Ecto_sp6_S_contig8_17123_1, Ecto_sp6_S_contig39_11044_1, Ecto_sp6_S_contig28_8390_1, Ecto_sp6_S_contig23_7224_1, Ecto_sp6_S_contig68_15673_1, Ecto_sp6_S_contig65_15442_1, Ecto_sp6_S_contig50_13466_1, Ecto_sp6_S_contig36_10533_1